# Cardiolipin Biosynthesis CL(a-13:0/i-12:0/i-21:0/a-13:0)[rac] (SMP0430903, PW445485)

Organism: Mus musculus
Category: Metabolite Pathway / Metabolic
Propagated by homology from PW381686

## Summary
Cardiolipin (CL) is an important component of the inner mitochondrial membrane where it constitutes about 20% of the total lipid composition. It is essential for the optimal function of numerous enzymes that are involved in mitochondrial energy metabolism (Wikipedia). Cardiolipin biosynthesis occurs mainly in the mitochondria, but there also exists an alternative synthesis route for CDP-diacylglycerol that takes place in the endoplasmic reticulum. This second route may supplement this pathway. All membrane-localized enzymes are coloured dark green in the image. First, dihydroxyacetone phosphate (or glycerone phosphate) from glycolysis is used by the cytosolic enzyme glycerol-3-phosphate dehydrogenase [NAD(+)] to synthesize sn-glycerol 3-phosphate. Second, the mitochondrial outer membrane enzyme glycerol-3-phosphate acyltransferase esterifies an acyl-group to the sn-1 position of sn-glycerol 3-phosphate to form 1-acyl-sn-glycerol 3-phosphate (lysophosphatidic acid or LPA). Third, the enzyme 1-acyl-sn-glycerol-3-phosphate acyltransferase converts LPA into phosphatidic acid (PA or 1,2-diacyl-sn-glycerol 3-phosphate) by esterifying an acyl-group to the sn-2 position of the glycerol backbone. PA is then transferred to the inner mitochondrial membrane to continue cardiolipin synthesis. Fourth, magnesium-dependent phosphatidate cytidylyltransferase catalyzes the conversion of PA into CDP-diacylglycerol. Fifth, CDP-diacylglycerol--glycerol-3-phosphate 3-phosphatidyltransferase synthesizes phosphatidylglycerophosphate (PGP). Sixth, phosphatidylglycerophosphatase and protein-tyrosine phosphatase dephosphorylates PGP to form phosphatidylglycerol (PG). Last, cardiolipin synthase catalyzes the synthesis of cardiolipin by transferring a phosphatidyl group from a second CDP-diacylglycerol to PG. It requires a divalent metal cation cofactor.

## Reactions among these elements
1. Dihydroxyacetone phosphate + NADH => Glycerol 3-phosphate + NAD; enzyme: Glycerol-3-phosphate dehydrogenase [NAD(+)], cytoplasmic (Gpd1)
2. Anteisotridecanoyl-CoA + Glycerol 3-phosphate => Coenzyme A + LysoPA(a-13:0/0:0); enzyme: Glycerol-3-phosphate acyltransferase
3. LysoPA(a-13:0/0:0) + Isododecanoyl-CoA => PA(a-13:0/i-12:0) + Coenzyme A; enzyme: 1-Acyl-sn-glycerol-3-phosphate acyltransferase epsilon
4. Cytidine triphosphate + PA(a-13:0/i-12:0) => Pyrophosphate + CDP-DG(a-13:0/i-12:0); enzyme: Phosphatidate cytidylyltransferase 2
5. CDP-DG(a-13:0/i-12:0) + Glycerol 3-phosphate => PGP(a-13:0/i-12:0) + Cytidine monophosphate; enzyme: CDP-diacylglycerol--glycerol-3-phosphate 3-phosphatidyltransferase, mitochondrial

## Proteins
Glycerol-3-phosphate dehydrogenase [NAD(+)], cytoplasmic (Gpd1, P13707); Glycerol-3-phosphate dehydrogenase [NAD(+)], cytoplasmic (Gpd1, Q5DTS5); 1-Acyl-sn-glycerol-3-phosphate acyltransferase epsilon (Agpat5, Q9D1E8); 1-acyl-sn-glycerol-3-phosphate acyltransferase epsilon (Agpat5, Q8CGN6); Phosphatidate cytidylyltransferase 2 (Cds2, Q99L43); Phosphatidate cytidylyltransferase 2 (Cds2, Q6NSU1); CDP-diacylglycerol--glycerol-3-phosphate 3-phosphatidyltransferase, mitochondrial (Pgs1, Q8BHF7); CDP-diacylglycerol--glycerol-3-phosphate 3-phosphatidyltransferase, mitochondrial (Pgs1, Q8R4R7); Phosphatidylglycerophosphatase and protein-tyrosine phosphatase 1 (Ptpmt1, Q66GT5); Phosphatidylglycerophosphatase and protein-tyrosine phosphatase 1 (Ptpmt1, Q9D622); Glycerol-3-phosphate acyltransferase; Cardiolipin synthase

## Genes in the diagram
Gpam, Crls1

## Metabolites
Anteisotridecanoyl-CoA; CDP-DG(a-13:0/i-12:0); CDP-DG(i-21:0/a-13:0); Coenzyme A; Cytidine monophosphate; Cytidine triphosphate; Dihydroxyacetone phosphate; Glycerol 3-phosphate; Hydrogen Ion; Isododecanoyl-CoA; LysoPA(a-13:0/0:0); NAD; NADH; PA(a-13:0/i-12:0); PG(16:0/16:0); PGP(a-13:0/i-12:0); Phosphate; Pyrophosphate; Water

## References
PMID 3027100, PMID 3755721, PMID 3015943, PMID 1721057, PMID 16682971, PMID 16141072